Cardiolipin Biosynthesis CL(12:0/15:0/15:1(11Z)/26:1(11Z)) (PW006835)

Organism: Saccharomyces cerevisiae S288C
Source: YMDB

Proteins
Probable 1-acyl-sn-glycerol-3-phosphate acyltransferase (SLC1, YDL052C, P33333); Glycerol-3-phosphate O-acyltransferase 1 (GPT1, YBL011W, P32784); Glycerol-3-phosphate O-acyltransferase 2 (GPT2, YKR067W, P36148); Lysophospholipid acyltransferase (ALE1, YOR175C, Q08548); CDP-diacylglycerol--glycerol-3-phosphate 3-phosphatidyltransferase (PGS1, YCL004W, P25578); Phosphatidate cytidylyltransferase (CDS1, YBR029C, P38221); Cardiolipin synthase (CRD1, YDL142C, Q07560); Lipase 5 (TGL5, YOR081C, Q12043); Lipase 4 (TGL4, YKR089C, P36165); Phosphatidylglycerophosphatase GEP4, mitochondrial (GEP4, YHR100C, P38812); Taz1p (N1NWI7); Cld1p (N1P9W4); Mitochondrial distribution and morphology protein 35 (MDM35, YKL053C-A, O60200); Mitochondrial distribution and morphology protein 10 (MDM10, YAL010C, P18409); Maintenance of mitochondrial morphology protein 1 (MMM1, YLL006W, P41800); Mitochondrial distribution and morphology protein 34 (MDM34, YGL219C, P53083); Phosphatidate cytidylyltransferase, mitochondrial (TAM41, YGR046W, P53230); Protein UPS1, mitochondrial (UPS1, YLR193C, Q05776); Lysophosphatidic acid:oleoyl-CoA acyltransferase 1 (LOA1, YPR139C, Q06508); Mitochondrial distribution and morphology protein 12 (MDM12, YOL009C, Q92328)

Metabolites
Coenzyme A; Glycerol 3-phosphate; Pyrophosphate; LPA(16:0/0:0); Cytidine triphosphate; Palmityl-CoA; Dihydroxyacetone phosphate; Cytidine monophosphate; NADPH; NADP; hexadec-2-enoyl-CoA; palmitoyl-CoA; hydron; water; phosphate; PA(16:0/16:1(9Z)); CL(12:0/15:0/15:1(11Z)/26:1(11Z)); 1-MLCL(0:0/16:0/16:0/16:0); 2-MLCL(16:0/16:0/16:0/0:0); CDP-DG(12:0/15:0); CDP-DG(15:1(11Z)/26:1(11Z)); PA(12:0/15:0); PGP(16:0/16:0); PG(16:0/16:0); Glycerone phosphate

Reactions of these enzymes among the pathway's metabolites
1. PA(12:0/15:0) + Hydrogen Ion + Cytidine triphosphate => Pyrophosphate + CDP-DG(12:0/15:0); enzyme: Phosphatidate cytidylyltransferase (CDS1), Phosphatidate cytidylyltransferase, mitochondrial (TAM41)
2. CDP-DG(12:0/15:0) + Glycerol 3-phosphate => PGP(16:0/16:0) + Hydrogen Ion + Cytidine monophosphate; enzyme: CDP-diacylglycerol--glycerol-3-phosphate 3-phosphatidyltransferase (PGS1)
3. PGP(16:0/16:0) + water => phosphate + PG(16:0/16:0); enzyme: Phosphatidylglycerophosphatase GEP4, mitochondrial (GEP4)
4. PG(16:0/16:0) + CDP-DG(15:1(11Z)/26:1(11Z)) => Cytidine monophosphate + Hydrogen Ion + CL(12:0/15:0/15:1(11Z)/26:1(11Z)); enzyme: Cardiolipin synthase (CRD1)
5. CL(12:0/15:0/15:1(11Z)/26:1(11Z)) => 1-MLCL(0:0/16:0/16:0/16:0); enzyme: Cld1p (N1P9W4)
6. 2-MLCL(16:0/16:0/16:0/0:0) => CL(12:0/15:0/15:1(11Z)/26:1(11Z)); enzyme: Taz1p (N1NWI7)